Faecalibacterium prausnitzii A2 165 (maitevs/proyecto_redes): Nucleotide Salvage Pathway
Organism: Faecalibacterium prausnitzii
52 reactions and 31 genes.
The model file names no subsystems; reactions are grouped by the subsystem or pathway that their identifiers have in BiGG, VMH, KEGG or MetaCyc, so a group may be only a fragment of its pathway.

reaction | equation | compartment | EC | gene rule | PMID
Adentylate Kinase (GTP) | AMP + GTP <=> ADP + GDP | cytosol | 2.7.4.10, 2.7.4.4 | 411483_3_2227_17_peg | -
Adenylate Cyclase | ATP-energy => 3,5-cyclic AMP(1-) + Diphosphate | cytosol | 4.6.1.1 | g_1372_peg_566 or g_1372_peg_566 | -
Adenylate Kinase | AMP + ATP-energy <=> 2 ADP | cytosol | 2.7.4.3 | 411483_3_2227_17_peg | -
Deoxyguanylate Kinase (dGMP:ATP) | ATP-energy + DGMP <=> ADP + DGDP | cytosol | 2.7.4.12, 2.7.4.13, 2.7.4.8 | g_1372_peg_336 or g_1372_peg_336 | -
Nicotinate-Nucleotide Adenylyltransferase | ATP-energy + H+ + Nicotinate-D-ribonucleotide => Deamino-NAD+ + Diphosphate | cytosol | 2.7.7.1, 2.7.7.18 | 411483_3_1108_peg | -
Purine-Nucleoside Phosphorylase (Deoxyinosine) | Deoxyinosine + phosphate <=> 2-Deoxy-D-ribose 1-phosphate + Hypoxanthine | cytosol | 2.4.2.1, 2.4.2.4 | g_1372_peg_222 or g_1372_peg_2114 | -
Deoxyuridine Phosphorylase | Deoxyuridine + phosphate <=> 2-Deoxy-D-ribose 1-phosphate + Uracil | cytosol | 2.4.2.1, 2.4.2.2, 2.4.2.3 | g_1372_peg_2114 or g_1372_peg_222 or g_1372_peg_2120 | -
Purine-Nucleoside Phosphorylase (Deoxyadenosine) | 2-deoxyadenosine + phosphate <=> 2-Deoxy-D-ribose 1-phosphate + Adenine | cytosol | 2.4.2.1 | g_1372_peg_222 or g_1372_peg_2114 | -
Purine-Nucleoside Phosphorylase (Deoxyguanosine) | Deoxyguanosine + phosphate <=> 2-Deoxy-D-ribose 1-phosphate + Guanine | cytosol | 2.4.2.1, 2.4.2.4 | g_1372_peg_222 or g_1372_peg_2114 | -
Guanine Phosphoribosyltransferase | Guanine + 5-Phospho-alpha-D-ribose 1-diphosphate => GMP + Diphosphate | cytosol | 2.4.2.22, 2.4.2.7, 2.4.2.8 | g_1372_peg_2372 | -
Guanylate Kinase (GMP:ATP) | ATP-energy + GMP <=> ADP + GDP | cytosol | 2.7.4.8 | g_1372_peg_336 or g_1372_peg_336 | -
5'-Nucleotidase (GMP) | GMP + H2O => Guanosine + phosphate | cytosol | 3.1.3.5 | g_1372_peg_1851 or g_1372_peg_216 | -
Purine-Nucleoside Phosphorylase (Guanosine) | Guanosine + phosphate <=> Guanine + Alpha-D-ribose 1-phosphate | cytosol | 2.4.2.1, 2.4.2.15 | g_1372_peg_2114 or g_1372_peg_222 | -
Pyrimidine-Nucleoside Phosphorylase (Uracil) | phosphate + Uridine <=> Alpha-D-ribose 1-phosphate + Uracil | cytosol | 2.4.2.2, 2.4.2.3 | g_1372_peg_2120 or g_1372_peg_1519 | -
Purine-Nucleoside Phosphorylase (Adenosine) | Adenosine + phosphate <=> Adenine + Alpha-D-ribose 1-phosphate | cytosol | 2.4.2.1 | g_1372_peg_222 or g_1372_peg_2114 | -
Adenine Phosphoribosyltransferase | Adenine + 5-Phospho-alpha-D-ribose 1-diphosphate => AMP + Diphosphate | cytosol | 2.4.2.7, 2.4.2.8 | g_1372_peg_940 | -
Adenine deaminase | Adenine + H+ + H2O => Hypoxanthine + Ammonium | cytosol | 3.5.4.2 | g_1372_peg_990 or g_1372_peg_255 | -
Purine-Nucleoside Phosphorylase (Inosine) | Inosine + phosphate <=> Hypoxanthine + Alpha-D-ribose 1-phosphate | cytosol | 2.4.2.1, 2.4.2.15 | g_1372_peg_2114 or g_1372_peg_222 | -
Hypoxanthine Phosphoribosyltransferase (Hypoxanthine) | Hypoxanthine + 5-Phospho-alpha-D-ribose 1-diphosphate => IMP + Diphosphate | cytosol | 2.4.2.8 | g_1372_peg_2372 | -
5'-Nucleotidase (IMP) | H2O + IMP => Inosine + phosphate | cytosol | 3.1.3.5, 3.1.3.99 | g_1372_peg_1851 or g_1372_peg_216 | -
Purine-Nucleoside Phosphorylase (Xanthosine) | phosphate + Xanthosine <=> Alpha-D-ribose 1-phosphate + Xanthine + H+ | cytosol | 2.4.2.-, 2.4.2.1 | g_1372_peg_222 or g_1372_peg_2114 | -
Xanthine phosphoribosyltransferase | 5-Phospho-alpha-D-ribose 1-diphosphate + Xanthine + H+ => Diphosphate + Xanthosine 5-phosphate | cytosol | 2.4.2.22, 2.4.2.8 | 411483_3_2538_peg | -
5'-Nucleotidase (XMP) | H2O + Xanthosine 5-phosphate => phosphate + Xanthosine | cytosol | 3.1.3.5 | g_1372_peg_216 or g_1372_peg_1851 | -
Uracil phosphoribosyltransferase | 5-Phospho-alpha-D-ribose 1-diphosphate + Uracil => Diphosphate + UMP | cytosol | 2.4.2.9 | g_1372_peg_2000 and unknown gene | -
UMP Kinase | ATP-energy + UMP <=> ADP + UDP | cytosol | 2.7.4.14, 2.7.4.22, 2.7.4.4 | 411483_3_peg_1930 | -
5'-Nucleotidase (UMP) | H2O + UMP => phosphate + Uridine | cytosol | 3.1.3.5 | g_1372_peg_216 or g_1372_peg_1851 | -
Uridine Kinase (ATP:Uridine) | ATP-energy + Uridine => ADP + H+ + UMP | cytosol | 2.7.1.213, 2.7.1.48 | g_1372_peg_1588 or g_1372_peg_2543 | -
Uridine kinase (GTP:Uridine) | GTP + Uridine => GDP + H+ + UMP | cytosol | 2.7.1.48 | g_1372_peg_1588 or g_1372_peg_2543 | -
5'-Nucleotidase (CMP) | CMP + H2O => Cytidine + phosphate | cytosol | 3.1.3.5, 3.1.3.91 | g_1372_peg_216 or g_1372_peg_1851 | -
Cytidine Deaminase | Cytidine + H+ + H2O => Ammonium + Uridine | cytosol | 3.5.4.5 | g_1372_peg_2749 or g_1372_peg_2686 | -
ATPcytidine 5-Phosphotransferase | ATP-energy + Cytidine => ADP + CMP + H+ | cytosol | 2.7.1.213, 2.7.1.48 | g_1372_peg_1588 or g_1372_peg_2543 | -
Cytidine kinase (GTP) | Cytidine + GTP => CMP + GDP + H+ | cytosol | 2.7.1.213, 2.7.1.48 | g_1372_peg_1588 or g_1372_peg_2543 | -
5'-Nucleotidase (dAMP) | DAMP(2-) + H2O => 2-deoxyadenosine + phosphate | cytosol | 3.1.3.5, 3.1.3.89 | g_1372_peg_216 or g_1372_peg_1851 | -
5'-Nucleotidase (AMP) | AMP + H2O => Adenosine + phosphate | cytosol | 3.1.3.5 | g_1372_peg_216 or g_1372_peg_1851 | -
Adenosine Kinase | Adenosine + ATP-energy => ADP + AMP + H+ | cytosol | 2.7.1.20, 2.7.1.74 | g_1372_peg_351 | -
5'-Nucleotidase (dGMP) | DGMP + H2O => Deoxyguanosine + phosphate | cytosol | 3.1.3.5, 3.1.3.89 | g_1372_peg_1851 or g_1372_peg_216 | -
ADPribose Diphosphatase | ADPribose + H2O => AMP + 2 H+ + Alpha-D-ribose 5-phosphate | cytosol | 3.6.1.13 | g_1372_peg_1514 | -
Cytidylate Kinase (CMP) | ATP-energy + CMP <=> ADP + CDP | cytosol | 2.7.4.14, 2.7.4.25 | g_1372_peg_2702 or g_1372_peg_2580 | -
Cytidylate Kinase (dCMP) | ATP-energy + DCMP <=> ADP + DCDP | cytosol | 2.7.4.13, 2.7.4.14, 2.7.4.25 | g_1372_peg_2580 or g_1372_peg_2702 | -
5'-Nucleotidase (dCMP) | DCMP + H2O => Deoxycytidine + phosphate | cytosol | 3.1.3.5, 3.1.3.89 | g_1372_peg_216 or g_1372_peg_1851 | -
Deoxycytidine Deaminase | Deoxycytidine + H+ + H2O => Deoxyuridine + Ammonium | cytosol | 3.5.4.5 | g_1372_peg_2749 or g_1372_peg_2686 | -
Deoxyuridine Kinase (ATP:Deoxyuridine) | ATP-energy + Deoxyuridine => ADP + DUMP + H+ | cytosol | 2.7.1.145, 2.7.1.21 | g_1372_peg_1364 | -
5'-Nucleotidase (dUMP) | DUMP + H2O => Deoxyuridine + phosphate | cytosol | 3.1.3.5, 3.1.3.89 | g_1372_peg_216 or g_1372_peg_1851 | -
Ribonucleoside-triphosphate reductase (ATP) | ATP-energy + Reduced thioredoxin => DATP + H2O + Oxidized thioredoxin | cytosol | 1.17.4.2 | g_1372_peg_1988 | -
Ribonucleoside-triphosphate reductase (GTP) | GTP + Reduced thioredoxin => DGTP + H2O + Oxidized thioredoxin | cytosol | 1.17.4.2 | g_1372_peg_1988 | -
Nucleoside triphosphate tripolyhydrolase | DGTP + H2O => Deoxyguanosine + Triphosphate(5-) | cytosol | 3.1.5.1 | g_1372_peg_2353 | -
Ribonucleoside-triphosphate reductase (CTP) | CTP + Reduced thioredoxin => DCTP + H2O + Oxidized thioredoxin | cytosol | 1.17.4.2 | g_1372_peg_1988 | -
Ribonucleoside-triphosphate reductase (UTP) | Reduced thioredoxin + UTP => DUTP + H2O + Oxidized thioredoxin | cytosol | 1.17.4.2 | g_1372_peg_1988 | -
DUTP Diphosphatase | DUTP + H2O => DUMP + H+ + Diphosphate | cytosol | 3.6.1.-, 3.6.1.23, 3.6.1.9 | g_1372_peg_808 or g_1372_peg_1511 | -
DTMP Kinase | ATP-energy + DTMP => ADP + DTDP | cytosol | 2.7.4.12, 2.7.4.13, 2.7.4.9 | g_1372_peg_1811 | -
Thymidine Kinase (ATP:Thymidine) | ATP-energy + Thymidine => ADP + DTMP + H+ | cytosol | 2.7.1.145, 2.7.1.21 | g_1372_peg_1364 | -
5'-Nucleotidase (dTMP) | DTMP + H2O => phosphate + Thymidine | cytosol | 3.1.3.35, 3.1.3.5, 3.1.3.89 | g_1372_peg_1851 or g_1372_peg_216 | -